Thiamine metabolism in Hutsoniella sourekii ATCC 700629
Subsystem of 1408438.3 (emmamglass/ProbioticsAndWomensHealth), a genome-scale metabolic model of Hutsoniella sourekii ATCC 700629. It holds 3 reactions and 5 genes.
The model file names no subsystems; reactions are grouped by the subsystem or pathway that their identifiers have in BiGG, VMH, KEGG or MetaCyc, so a group may be only a fragment of its pathway.
Gene identifiers with a prefix, such as ilo:IL2301, appear to be sequence matches in KEGG and can belong to other species.

reaction | equation | compartment | EC | gene rule | PMID
Rxnqt-4191.D | Thiamine phosphate + H2O -> Thiamin + Phosphate + H+ | cytosol | 3.1.3.-, 3.1.3.100, 3.1.3.2 | ilo:IL2301 or abae:CL176_00330 or adc:FOC79_00350 or psuu:Psuf_007680 | -
Thiamine Pyrophosphokinase | ATP + Thiamin <-> AMP + TPP + H+ | cytosol | 2.7.6.2 | abae:CL176_06045 | -
Thiamin Diphosphate Phosphohydrolase | H2O + TPP <-> Phosphate + H+ + Thiamine phosphate | cytosol | 3.6.1.15 | ilo:IL2301 or adc:FOC79_00350 or psuu:Psuf_007680 | -

Genes: ilo:IL2301, abae:CL176_00330, adc:FOC79_00350, psuu:Psuf_007680, abae:CL176_06045